Monobactam biosynthesis - Staphylococcus aureus subsp. aureus SA957 (CA-MRSA)
KEGG pathway sauu00261
Organism: Staphylococcus aureus subsp. aureus SA957 (CA-MRSA) (Prokaryotes > Bacteria > Bacilli > Staphylococcus)
The steps and any description are KEGG's general ones. This genome's genes are matched to them by orthology.
Class: Metabolism > Biosynthesis of other secondary metabolites

Monobactams are beta-lactam antibiotics containing a monocyclic beta-lactam nucleus, which is structurally different from penicillin and cephalosporin core structures with another fused ring. This diagram shows biosynthesis of nocardicin A, a naturally occurring monobactam, via the pentapeptide formed by condensation of L-4-hydroxyphenylglycine (L-pHPG), L-arginine and L-serine. Other naturally occurring monobactams are also shown but the biosynthetic pathway is not yet fully characterized. Sulfazecin and other 3-aminomonobactamic acid derivatives are derived from serine or threonine, and tabtoxinine-beta-lactam is a phytotoxin. Aztreonam, a synthetic monobactam originally isolated as SQ 26,180 from Chromobacterium violaceum, is the first clinically used monobactam.

## Reactions
- L-Aspartate => 4-Phospho-L-aspartate. ATP + L-Aspartate <=> ADP + 4-Phospho-L-aspartate (R00480, EC 2.7.2.4). Catalysed by aspartate kinase: SA957_1221, lysC (SA957_1283).
- Pyruvate + L-Aspartate 4-semialdehyde => (2S,4S)-4-Hydroxy-2,3,4,5-tetrahydrodipicolinate. L-Aspartate 4-semialdehyde + Pyruvate <=> (2S,4S)-4-Hydroxy-2,3,4,5-tetrahydrodipicolinate + H2O (R10147, EC 4.3.3.7). Catalysed by 4-hydroxy-tetrahydrodipicolinate synthase: dapA (SA957_1285).
- (2S,4S)-4-Hydroxy-2,3,4,5-tetrahydrodipicolinate => 2,3,4,5-Tetrahydrodipicolinate. 2,3,4,5-Tetrahydrodipicolinate + NAD+ + H2O <=> (2S,4S)-4-Hydroxy-2,3,4,5-tetrahydrodipicolinate + NADH + H+ (R04198, EC 1.17.1.8). Catalysed by 4-hydroxy-tetrahydrodipicolinate reductase: dapB (SA957_1286).
- (2S,4S)-4-Hydroxy-2,3,4,5-tetrahydrodipicolinate => 2,3,4,5-Tetrahydrodipicolinate. 2,3,4,5-Tetrahydrodipicolinate + NADP+ + H2O <=> (2S,4S)-4-Hydroxy-2,3,4,5-tetrahydrodipicolinate + NADPH + H+ (R04199, EC 1.17.1.8). Catalysed by 4-hydroxy-tetrahydrodipicolinate reductase: dapB.

## Other genes on the map
- asd (SA957_1284): aspartate semialdehyde dehydrogenase [K00133; EC 1.2.1.11]
